Lactobacillus plantarum strain RI-510 (Tjmoutinho/Lactobacillus): Valine, leucine and isoleucine degradation
Organism: Lactiplantibacillus plantarum
3 reactions and 1 gene.
The model file names no subsystems; reactions are grouped by the subsystem or pathway that their identifiers have in BiGG, VMH, KEGG or MetaCyc, so a group may be only a fragment of its pathway.

- 2-Oxoglutarate + L-Isoleucine <=> L-Glutamate + 3MOP in the cytosol. L-Isoleucine:2-oxoglutarate aminotransferase (EC 2.6.1.42), encoded by 1590_._373_._peg_._3221.
- 2-Oxoglutarate + L-Valine <=> L-Glutamate + 3-Methyl-2-oxobutanoate in the cytosol. L-Valine:2-oxoglutarate aminotransferase (EC 2.6.1.42, 2.6.1.6), encoded by 1590_._373_._peg_._3221.
- 2-Oxoglutarate + L-Leucine <=> L-Glutamate + 4MOP in the cytosol. L-Leucine:2-oxoglutarate aminotransferase (EC 2.6.1.42, 2.6.1.6, 2.6.1.67), encoded by 1590_._373_._peg_._3221.